beta-Alanine metabolism in Mediterraneibacter glycyrrhizinilyticus
Subsystem of 342942.7 (emmamglass/ProbioticsAndWomensHealth), a genome-scale metabolic model of Mediterraneibacter glycyrrhizinilyticus. It holds 3 reactions and 2 genes.
The model file names no subsystems; reactions are grouped by the subsystem or pathway that their identifiers have in BiGG, VMH, KEGG or MetaCyc, so a group may be only a fragment of its pathway.
Identifiers like blab:EYS05_02130 are KEGG genes, often of other species, which seem to stand in for this genome's matching genes.

1. 3-aminopropanal:NAD+ oxidoreductase (rxn31895_c), EC 1.2.1.-, 1.2.1.19, 1.2.1.3
   3-Aminopropanal + H2O + NAD <=> NADH + 2 H+ + beta-Alanine  (cytosol)
   Genes: blab:EYS05_02130

2. L-Alanine:3-oxopropanoate aminotransferase (rxn00656_c), EC 2.6.1.18
   L-Alanine + 3-Oxopropanoate <=> Pyruvate + beta-Alanine  (cytosol)

3. Malonyl-CoA Decarboxylase (rxn32740_c), EC 4.1.1.9
   H+ + Malonyl-CoA => CO2 + Acetyl-CoA  (cytosol)
   Genes: sme:SMa0151

Genes: blab:EYS05_02130, sme:SMa0151